One subsystem of 352_or_mb1_mdr_rdr_dp_mb2_lib_bz_fix (JorgeAEP/JorgeEspejel_MasterThesis), a genome-scale metabolic model of an organism or community that the file does not name: 134 reactions and 134 genes.
The model file names no subsystems; reactions are grouped by the subsystem or pathway that their identifiers have in BiGG, VMH, KEGG or MetaCyc, so a group may be only a fragment of its pathway.

- 2-dehydro-3-deoxy-D-arabinonate <=> Glycolaldehyde + Pyruvate in the cytosol. 2-dehydro-3-deoxy-D-arabinonate Aldolase, encoded by HDIOOA_03469.
- 2-Dehydro-3-deoxy-D-galactonate 6-phosphate <=> Glyceraldehyde 3-phosphate + Pyruvate in the cytosol. 2-dehydro-3-deoxy-6-phosphogalactonate aldolase (EC 4.1.2.21, 4.1.2.55), encoded by HDIOOA_01467.
- Methylisocitrate <=> Pyruvate + Succinate in the cytosol. Methylisocitrate lyase (EC 4.1.3.30), encoded by HDIOOA_02074.
- 3-Methylbutanoic acid + Succinyl-CoA <=> Isovaleryl-CoA + Succinate in the cytosol. 3-oxoacid CoA-transferase (Succinyl-CoA: 3-methylbutanoate), encoded by HDIOOA_04645.
- FAD + Isovaleryl-CoA <=> FADH2 + 3-Methylbut-2-enoyl-CoA in the cytosol. 3-Methylbutanoyl-CoA:(acceptor) 2,3-oxidoreductase (EC 1.3.8.4, 1.3.8.7, 1.3.99.10), encoded by HDIOOA_02538.
- 2-Dehydro-D-gluconate + H+ + NADH => D-Gluconate + NAD+ in the cytosol. 2-dehydro-D-gluconate reductase (NADH), encoded by HDIOOA_00996 or HDIOOA_01463.
- D-Gluconate + NAD+ <=> 5-Dehydro-D-gluconate + H+ + NADH in the cytosol. 5-keto-D-gluconate 5-reductase, encoded by HDIOOA_00497 or HDIOOA_01458.
- 5-Dehydro-D-gluconate + H+ + NADPH => D-Gluconate + NADP+ in the cytosol. 5-dehydro-D-gluconate reductase (EC 1.1.1.69), encoded by HDIOOA_01458.
- ATP + D-Gluconate => 6-Phospho-D-gluconate + ADP + H+ in the cytosol. Gluconokinase (EC 2.7.1.12), encoded by HDIOOA_02430.
- 6-Phospho-D-gluconate + H2O => D-Gluconate + Phosphate in the cytosol. Phosphogluconate phosphatase, encoded by HDIOOA_02524.
- 5-Dehydro-D-gluconate + H+ + NADH <=> L-Idonate + NAD+ in the cytosol. L-idonate 5-dehydrogenase (EC 1.1.1.264, 1.1.1.366), encoded by HDIOOA_01457.
- 5-Dehydro-D-gluconate + H+ + NADPH => L-Idonate + NADP+ in the cytosol. L-indonate 5-dehydrogenase (NADP) (EC 1.1.1.264), encoded by HDIOOA_01457.
- 2-Dehydro-D-gluconate + H+ + NADPH => D-Gluconate + NADP+ in the cytosol. 2-dehydro-D-gluconate reductase (NADPH) (EC 1.1.1.215), encoded by HDIOOA_00996 or HDIOOA_01463.
- 2-Hydroxyhepta-2-4-dienedioate + H2O => 2,4-Dihydroxyhept-2-enedioate in the cytosol. 2hh24dd hydratase, encoded by HDIOOA_04361.
- 2,4-Dihydroxyhept-2-enedioate => Pyruvate + Succinic semialdehyde in the cytosol. 2,4-dihydroxyhept-2-ene-1,7-dioic acid aldolase (EC 4.1.2.52), encoded by HDIOOA_03831.
- 2-Inosose => D-2,3-Diketo 4-deoxy-epi-inositol + H2O in the cytosol. 2-Inosose dehydratase (EC 4.2.1.44), no gene assigned.
- 3-hydroxycinnamic acid + H+ + NADH + O2 => 2,3-dihydroxicinnamic acid + H2O + NAD+ in the cytosol. 3-hydroxycinnamate hydroxylase (EC 1.14.13.127), encoded by HDIOOA_04208.
- 2,3-dihydroxicinnamic acid + O2 => H+ + 2-hydroxy-6-ketononatrienedioate in the cytosol. 2,3-dihydroxycinnamate 1,2-dioxygenase (EC 1.13.11.16), no gene assigned.
- H2O + 2-hydroxy-6-ketononatrienedioate => Fumarate + H+ + 2-Oxopent-4-enoate in the cytosol. 2-hydroxy-6-ketononotrienedioate hydrolase (EC 3.7.1.14), no gene assigned.
- H2O + 2-Oxopent-4-enoate => 4-Hydroxy-2-oxopentanoate in the cytosol. 2-oxopent-4-enoate hydratase (EC 4.2.1.80), encoded by HDIOOA_00424 or HDIOOA_04361.
- 4-Hydroxy-2-oxopentanoate => Acetaldehyde + Pyruvate in the cytosol. 4-hydroxy-2-oxopentanoate aldolase (EC 4.1.2.n4, 4.1.3.39), no gene assigned.
- Acetaldehyde + H2O + NAD+ => Acetate + 2 H+ + NADH in the cytosol. Aldehyde dehydrogenase (acetaldehyde, NAD) (EC 1.2.1.3, 1.2.1.5), encoded by HDIOOA_00775 or HDIOOA_00871 or HDIOOA_01152 or HDIOOA_02230 or HDIOOA_02970 or HDIOOA_03227 or HDIOOA_03832 or HDIOOA_04064.
- Acetaldehyde + H2O + NADP+ => Acetate + 2 H+ + NADPH in the cytosol. Aldehyde dehydrogenase (acetaldehyde, NADP) (EC 1.2.1.-, 1.2.1.4, 1.2.1.5), encoded by HDIOOA_00582 or HDIOOA_00775 or HDIOOA_01152 or HDIOOA_03227 or HDIOOA_04064 or HDIOOA_04655.
- 3-(3-hydroxy-phenyl)propionate + H+ + NADH + O2 => 3-(2,3-Dihydroxyphenyl)propanoate + H2O + NAD+ in the cytosol. 3-(3-hydroxy-phenyl)propionate hydroxylase (EC 1.14.13.127), encoded by HDIOOA_04208.
- 3-(2,3-Dihydroxyphenyl)propanoate + O2 => H+ + 2-Hydroxy-6-oxonona-2,4-diene-1,9-dioate in the cytosol. 2,3-dihydroxypheylpropionate 1,2-dioxygenase (EC 1.13.11.16), no gene assigned.
- H2O + 2-Hydroxy-6-oxonona-2,4-diene-1,9-dioate => H+ + 2-Oxopent-4-enoate + Succinate in the cytosol. 2-hydroxy-6-ketonona-2,4-dienedioic acid hydrolase (EC 3.7.1.14), no gene assigned.
- D-Ribulose 5-phosphate <=> D-Arabinose 5-phosphate in the cytosol. Arabinose-5-phosphate isomerase (EC 5.3.1.13), encoded by HDIOOA_03079 or HDIOOA_03772.
- N-acetylmuramate 6-phosphate + H2O => N-Acetyl-D-glucosamine 6-phosphate + D-Lactate in the cytosol. N-acetylmuramate 6-phosphate hydrolase (EC 4.2.1.126), no gene assigned.
- N-Acetyl-D-mannosamine 6-phosphate <=> N-Acetyl-D-glucosamine 6-phosphate in the cytosol. N-acetylmannosamine 6-phosphate epimerase (EC 5.1.3.9), no gene assigned.
- Methanol + NAD+ <=> Formaldehyde + H+ + NADH in the cytosol. Alcohol dehydrogenase (methanol) (EC 1.1.1.244), encoded by HDIOOA_00523 or HDIOOA_01046.
- D-Glyceraldehyde + H+ + NADH <=> Glycerol + NAD+ in the cytosol. Alcohol dehydrogenase (glycerol) (EC 1.1.1.21, 1.1.1.72), encoded by HDIOOA_00523 or HDIOOA_00871 or HDIOOA_01046 or HDIOOA_03229.
- ATP + Glycerol => ADP + Glycerol 3-phosphate + H+ in the cytosol. Glycerol kinase (EC 2.7.1.30), encoded by HDIOOA_03551.
- Glycerol 3-phosphate + NADP+ <=> Dihydroxyacetone phosphate + H+ + NADPH in the cytosol. Glycerol-3-phosphate dehydrogenase (NADP) (EC 1.1.1.94), encoded by HDIOOA_01897.
- L-Fuculose 1-phosphate <=> Dihydroxyacetone phosphate + L-Lactaldehyde in the cytosol. L-fuculose 1-phosphate aldolase (EC 4.1.2.17), encoded by HDIOOA_01412 or HDIOOA_03024 or HDIOOA_04204.
- H2O + L-Lactaldehyde + NAD+ => 2 H+ + L-Lactate + NADH in the cytosol. Lactaldehyde dehydrogenase (EC 1.2.1.22), encoded by HDIOOA_00775 or HDIOOA_00871 or HDIOOA_01152 or HDIOOA_02970 or HDIOOA_03227 or HDIOOA_04064 or HDIOOA_04691.
- H+ + L-Lactaldehyde + NADH <=> (S)-Propane-1,2-diol + NAD+ in the cytosol. Lacaldehyde reductase (S-propane-1,2-diol forming) (EC 1.1.1.77), encoded by HDIOOA_01046 or HDIOOA_02379.
- Butanol + NAD+ <=> Butanal + H+ + NADH in the cytosol. Alcohol dehydrogenase (butanol) (EC 1.1.1.-), encoded by HDIOOA_00523 or HDIOOA_03229.
- Butanal + H2O + NAD+ => Butyrate (n-C4:0) + 2 H+ + NADH in the cytosol. Aldehyde dehydrogenase (butanal, NAD), encoded by HDIOOA_01152 or HDIOOA_02970.
- Acetyl-CoA + Butyrate (n-C4:0) => Acetate + Butanoyl-CoA in the cytosol. Acetyl-CoA:butyrate-CoA transferase (EC 2.8.3.8), encoded by HDIOOA_04086.
- H2O + NAD+ + Phenylacetaldehyde <=> 2 H+ + NADH + Phenylacetic acid in the cytosol. Aldehyde dehydrogenase (phenylacetaldehyde, NAD) (EC 1.2.1.39, 1.2.1.5), encoded by HDIOOA_00775 or HDIOOA_01152 or HDIOOA_04064.
- ATP + CoA + Phenylacetic acid => AMP + Phenylacetyl-CoA + Diphosphate in the cytosol. Phenylacetate-CoA ligase (EC 6.2.1.30), encoded by HDIOOA_03593.
- H+ + NADPH + O2 + Phenylacetyl-CoA => H2O + NADP+ + Ring 1,2-epoxyphenylacetyl-CoA in the cytosol. Ring 1,2-phenylacetyl-CoA epoxidase (NADPH), no gene assigned.
- Ring 1,2-epoxyphenylacetyl-CoA <=> 2-oxepin-2(3H)-ylideneacetyl-CoA in the cytosol. Ring 1,2-epoxyphenylacetyl-CoA isomerase (oxepin-CoA forming), encoded by HDIOOA_03964.
- 2-oxepin-2(3H)-ylideneacetyl-CoA + 2 H2O + NADP+ => 3-oxo-5,6-dehydrosuberyl-CoA + 2 H+ + NADPH in the cytosol. Oxepin-CoA hydrolase/ 3-oxo-5,6-dehydrosuberyl-CoA semialdehyde dehydrogenase (NADP+), no gene assigned.
- 3-oxo-5,6-dehydrosuberyl-CoA + CoA => 2,3-dehydroadipyl-CoA + Acetyl-CoA in the cytosol. 3-oxo-5,6-dehydrosuberyl-CoA thiolase (EC 2.3.1.223), encoded by HDIOOA_03964 and HDIOOA_04088.
- 2,3-dehydroadipyl-CoA + H2O <=> (3S)-3-Hydroxyadipyl-CoA in the cytosol. 2,3-dehydroadipyl-CoA hydratase (EC 4.2.1.17), encoded by HDIOOA_02848.
- (3S)-3-Hydroxyadipyl-CoA + NAD+ <=> H+ + NADH + 3-Oxoadipyl-CoA in the cytosol. 3-hydroxyadipyl-CoA dehydrogenase (NAD+) (EC 1.1.1.157, 1.1.1.35), no gene assigned.
- Acetyl-CoA + Hexanoate (n-C6:0) => Acetate + Hexanoyl-CoA (n-C6:0CoA) in the cytosol. Acetyl-CoA:hexanoate-CoA transferase (EC 2.8.3.8), encoded by HDIOOA_04086.
- Allantoate + 2 H2O + 2 H+ => CO2 + 2 Ammonium + (-)-Ureidoglycolate in the cytosol. Allantoate amidohydrolase (EC 3.5.3.9), encoded by HDIOOA_04290.
- D-Altronate => 2-Dehydro-3-deoxy-D-gluconate + H2O in the cytosol. Altronate hydrolase (EC 4.2.1.7), encoded by HDIOOA_03806 or HDIOOA_04124 or HDIOOA_04125.
- 2-Dehydro-3-deoxy-D-gluconate + ATP => 2-Dehydro-3-deoxy-D-gluconate 6-phosphate + ADP + H+ in the cytosol. 2-dehydro-3-deoxygluconokinase (EC 2.7.1.178, 2.7.1.45), encoded by HDIOOA_01465.
- N-Acetyl-D-mannosamine + ATP => N-Acetyl-D-mannosamine 6-phosphate + ADP + H+ in the cytosol. N-acetyl-D-mannosamine kinase (EC 2.7.1.60), encoded by HDIOOA_00306 or HDIOOA_02443 or HDIOOA_02683.
- L-Arginine + H2O => L-Citrulline + Ammonium in the cytosol. Arginine deiminase (EC 3.5.3.6), encoded by HDIOOA_00569.
- L-ascorbate-6-phosphate + H2O => 3-keto-L-gulonate-6-phosphate + H+ in the cytosol. L-ascorbate 6-phosphate lactonase (EC 3.1.1.-), no gene assigned.
- 3-keto-L-gulonate-6-phosphate + H+ => CO2 + L-Xylulose 5-phosphate in the cytosol. 3-keto-L-gulonate 6-phosphate decarboxylase (EC 4.1.1.85), no gene assigned.
- L-Xylulose 5-phosphate => L-Ribulose 5-phosphate in the cytosol. L-xylulose 5-phosphate 3-epimerase (EC 5.-.-.-, 5.1.3.22), no gene assigned.
- L-Ribulose 5-phosphate <=> D-Xylulose 5-phosphate in the cytosol. L-ribulose-phosphate 4-epimerase (EC 5.1.3.4), encoded by HDIOOA_04204.
- H2O + Cyclic diguanosine monophosphate => H+ + 5-Phosphoguanylyl(3->5)guanosine in the cytosol. 3,5-cyclic-nucleotide phosphodiesterase, encoded by HDIOOA_00556 or HDIOOA_02099 or HDIOOA_02186 or HDIOOA_02564 or HDIOOA_03902 or HDIOOA_03969 or HDIOOA_04350 or HDIOOA_04630.
- ATP + 2-Deoxy-5-keto-D-gluconic acid => ADP + 2-Deoxy-5-keto-D-gluconic acid 6-phosphate + H+ in the cytosol. 2-Deoxy-5-Keto-D-gluconate kinase (EC 2.7.1.92), encoded by HDIOOA_02962.
- 2-Deoxy-5-keto-D-gluconic acid 6-phosphate => Dihydroxyacetone phosphate + Malonate semialdehyde in the cytosol. 2-Deoxy-5-keto-D-gluconate 6-phosphate aldolase (EC 4.1.2.29), no gene assigned.
- Dihydroxyacetone + Phosphoenolpyruvate => Dihydroxyacetone phosphate + Pyruvate in the cytosol. Dihydroxyacetone phosphotransferase (EC 2.7.1.121), encoded by HDIOOA_02768 or HDIOOA_02769.
- 2,5-diketo-D-gluconate + H+ + NADPH => 2-Dehydro-L-gulonate + NADP+ in the cytosol. 2,5-diketo-D-gluconate reductase, no gene assigned.
- 2-Dehydro-L-gulonate + H+ + NADH => D-Gluconate + NAD+ in the cytosol. 2-Dehydro-L-gulonate reductase to gluconate (NADH), encoded by HDIOOA_01463.
- 2-Dehydro-L-gulonate + H+ + NADPH => D-Gluconate + NADP+ in the cytosol. 2-Dehydro-L-gulonate reductase to gluconate (NADPH), encoded by HDIOOA_01463.
- 2-Dehydro-L-gulonate + H+ + NADH => L-Idonate + NAD+ in the cytosol. 2-dehydro-L-gulonate reductase (NADH), encoded by HDIOOA_00996 or HDIOOA_01463.
- 2-Dehydro-L-gulonate + H+ + NADPH => L-Idonate + NADP+ in the cytosol. 2-dehydro-L-gulonate reductase (NADPH), encoded by HDIOOA_00996 or HDIOOA_01463.
- 2,5-diketo-D-gluconate + H+ + NADH => 5-Dehydro-D-gluconate + NAD+ in the cytosol. 2,5-diketo-D-gluconate reductase (NADH), encoded by HDIOOA_00996 or HDIOOA_01463.
- 2,5-diketo-D-gluconate + H+ + NADPH => 5-Dehydro-D-gluconate + NADP+ in the cytosol. 2,5-diketo-D-gluconate reductase (NADPH) (EC 1.1.1.215), encoded by HDIOOA_00996 or HDIOOA_01463.
- H2O + Sucrose 6-phosphate => D-Fructose + D-Glucose 6-phosphate in the cytosol. Beta-fructofuranosidase (EC 3.2.1.26), no gene assigned.
- ATP + D-Fructose => ADP + D-Fructose 6-phosphate + H+ in the cytosol. Hexokinase (D-fructose:ATP) (EC 2.7.1.1, 2.7.1.4), encoded by HDIOOA_01465 or HDIOOA_02042.
- D-Mannose 6-phosphate <=> D-Fructose 6-phosphate in the cytosol. Mannose-6-phosphate isomerase (EC 5.3.1.8), encoded by HDIOOA_00227.
- NAD+ + D-Sorbitol 6-phosphate <=> D-Fructose 6-phosphate + H+ + NADH in the cytosol. Sorbitol-6-phosphate dehydrogenase (EC 1.1.1.140), no gene assigned.
- D-Glucose <=> D-Fructose in the cytosol. Xylose isomerase (EC 5.3.1.5), encoded by HDIOOA_03700.
- D-Glucose 1-phosphate <=> D-Glucose 6-phosphate in the cytosol. Phosphoglucomutase (EC 5.4.2.2, 5.4.2.5, 5.4.2.8), encoded by HDIOOA_04436.
- D-Glucose 6-phosphate + UDPglucose => H+ + Alpha,alpha'-Trehalose 6-phosphate + UDP in the cytosol. Alpha,alpha-trehalose-phosphate synthase (UDP-forming) (EC 2.4.1.15), encoded by HDIOOA_03859.
- H2O + Alpha,alpha'-Trehalose 6-phosphate => Phosphate + Trehalose in the cytosol. Trehalose-phosphatase (EC 3.1.3.12), encoded by HDIOOA_03861.
- Phosphate + Trehalose => D-Glucose 1-phosphate + D-Glucose in the cytosol. TREP, no gene assigned.
- Formyl-CoA(4-) + Oxalate <=> Formate + Oxalyl-CoA in the cytosol. Formyl-CoA Transferase (EC 2.8.3.16), encoded by HDIOOA_01645.
- Glycerol 2-phosphate + H2O => Glycerol + Phosphate in the cytosol. Glycerol-2-phosphate phosphatase (EC 3.1.3.19), encoded by HDIOOA_01243.
- D-Galactarate => 5-Dehydro-4-deoxy-D-glucarate + H2O in the cytosol. Galactarate dehydratase (EC 4.2.1.42), encoded by HDIOOA_01024 or HDIOOA_02587.
- 5-Dehydro-4-deoxy-D-glucarate => 2-Hydroxy-3-oxopropanoate + Pyruvate in the cytosol. 5-dehydro-4-deoxyglucarate aldolase (EC 4.1.2.20), encoded by HDIOOA_01021.
- Hydroxypyruvate <=> 2-Hydroxy-3-oxopropanoate in the cytosol. Hydroxypyruvate isomerase (EC 5.3.1.22), encoded by HDIOOA_03096.
- 2-Hydroxy-3-oxopropanoate + H+ + NADH <=> (R)-Glycerate + NAD+ in the cytosol. Tartronate semialdehyde reductase (EC 1.1.1.60), encoded by HDIOOA_00039 or HDIOOA_01020 or HDIOOA_02961 or HDIOOA_04482.
- L-Galactonate + NAD+ => H+ + NADH + D-Tagaturonate in the cytosol. L-galactonate oxidoreductase (EC 1.1.1.), encoded by HDIOOA_01376.
- D-Altronate + NAD+ <=> H+ + NADH + D-Tagaturonate in the cytosol. Tagaturonate reductase (EC 1.1.1.58), encoded by HDIOOA_01375.
- D-Galactonate => 2-Dehydro-3-deoxy-D-galactonate + H2O in the cytosol. Galactonate dehydratase (EC 4.2.1.140, 4.2.1.6), encoded by HDIOOA_03796.
- 2-Dehydro-3-deoxy-D-galactonate + ATP => 2-Dehydro-3-deoxy-D-galactonate 6-phosphate + ADP + H+ in the cytosol. 2-dehydro-3-deoxygalactonokinase (EC 2.7.1.178, 2.7.1.58), encoded by HDIOOA_01466.
- H2O + Melibiose => D-Galactose + D-Glucose in the cytosol. A-galactosidase (melibiose) (EC 3.2.1.22), encoded by HDIOOA_03681.
- D-Glucarate => 5-Dehydro-4-deoxy-D-glucarate + H2O in the cytosol. Glucarate dehydratase (EC 4.2.1.40), encoded by HDIOOA_01031 or HDIOOA_01765.
- Galactitol 1-phosphate + NAD+ <=> H+ + NADH + D-Tagatose 6-phosphate in the cytosol. Galactitol-1-phosphate dehydrogenase (EC 1.1.1.251), no gene assigned.
- 3-Phosphohydroxypyruvate + H2O => Hydroxypyruvate + Phosphate in the cytosol. 3-phosphohydroxypyruvate phosphatase, encoded by HDIOOA_04472.
- H+ + Hydroxypyruvate + NADH => (R)-Glycerate + NAD+ in the cytosol. Hydroxypyruvate reductase (NADH) (EC 1.1.1.26, 1.1.1.29, 1.1.1.81), encoded by HDIOOA_00372 or HDIOOA_00996 or HDIOOA_01463 or HDIOOA_02509 or HDIOOA_04118 or HDIOOA_04123.
- H+ + Hydroxypyruvate + NADPH => (R)-Glycerate + NADP+ in the cytosol. Hydroxypyruvate reductase (NADPH) (EC 1.1.1.79, 1.1.1.81), encoded by HDIOOA_00996 or HDIOOA_01463 or HDIOOA_02509 or HDIOOA_04123 or HDIOOA_04303.
- 2-Inosose + H+ + NADPH => Myo-Inositol + NADP+ in the cytosol. Ketoinositol reductase, encoded by HDIOOA_00043.
- Myo-Inositol + O2 <=> D-Glucuronate + H2O + H+ in the cytosol. Myo-Inositol:oxygen oxidoreductase (EC 1.13.99.1), encoded by HDIOOA_03057.
- H2O + Lactose => D-Galactose + D-Glucose in the periplasm. B-galactosidase (EC 3.2.1.108, 3.2.1.23), no gene assigned.
- D-Malate + NAD+ => CO2 + NADH + Pyruvate in the cytosol. Malate decarboxylating oxidoreductase (decarboxylating) (EC 1.1.1.83), encoded by HDIOOA_00985 or HDIOOA_04300.
- H2O + Maltoheptaose => D-Glucose + Maltohexaose in the cytosol. Maltodextrin glucosidase (maltoheptaose) (EC 3.2.1.20), encoded by HDIOOA_03681.
- H2O + Maltohexaose => D-Glucose + Maltopentaose in the cytosol. Maltodextrin glucosidase (maltohexaose) (EC 3.2.1.20), encoded by HDIOOA_03681.
- H2O + Maltopentaose => D-Glucose + Maltotetraose in the cytosol. Maltodextrin glucosidase (maltopentaose) (EC 3.2.1.20, 3.2.1.74), encoded by HDIOOA_03681.
- H2O + Maltotetraose => D-Glucose + Maltotriose in the cytosol. Maltodextrin glucosidase (maltotetraose), encoded by HDIOOA_03681.
- H2O + Maltotriose => D-Glucose + Maltose in the cytosol. Maltodextrin glucosidase (maltotriose) (EC 3.2.1.20), encoded by HDIOOA_03681.
- Succinyl-CoA => (S)-Methylmalonyl-CoA in the cytosol. Methylmalonyl-CoA mutase, encoded by HDIOOA_04912.
- H+ + (S)-Methylmalonyl-CoA => CO2 + Propanoyl-CoA in the cytosol. Methylmalonyl-CoA decarboxylase (EC 4.1.1.41, 4.1.1.9), no gene assigned.
- H2O + Oxaloacetate + Propanoyl-CoA => 2-Methylcitrate + CoA + H+ in the cytosol. 2-methylcitrate synthase (EC 2.3.3.5), encoded by HDIOOA_04688.
- 2-Methylcitrate => Cis-2-Methylaconitate + H2O in the cytosol. 2-methylcitrate dehydratase (EC 4.2.1.79), no gene assigned.
- Cis-2-Methylaconitate + H2O <=> Methylisocitrate in the cytosol. 2-methylisocitrate dehydratase (EC 4.2.1.99), encoded by HDIOOA_01522 or HDIOOA_01533.
- NADP+ + Propanoyl-CoA <=> H+ + NADPH + Propenoyl-CoA in the cytosol. Propanoyl-CoA:NADP+ 2-oxidoreductase (EC 1.3.1.-, 1.3.1.84), encoded by HDIOOA_00220.
- Phosphate + Propanoyl-CoA => CoA + Propanoyl phosphate in the cytosol. Phosphate acetyltransferase (EC 2.3.1.222, 2.3.1.8), encoded by HDIOOA_03115.
- ADP + Propanoyl phosphate <=> ATP + Propionate (n-C3:0) in the cytosol. Propionate kinase (EC 2.7.2.15), encoded by HDIOOA_03861.
- ATP + CoA + Propionate (n-C3:0) => ADP + Phosphate + Propanoyl-CoA in the cytosol. Acetate-CoA ligase (ADP-forming) (EC 6.2.1.13), encoded by HDIOOA_00221.
- (R)-Methylmalonyl-CoA <=> (S)-Methylmalonyl-CoA in the cytosol. Methylmalonyl-CoA epimerase (EC 5.1.99.1), encoded by HDIOOA_00338 or HDIOOA_04919.
- Succinyl-CoA => (R)-Methylmalonyl-CoA in the cytosol. Methylmalonyl-CoA mutase (EC 5.4.99.2), encoded by HDIOOA_03713 or HDIOOA_04912.
- 2-Phosphoglycolate + H2O => Glycolate + Phosphate in the cytosol. Phosphoglycolate phosphatase (EC 3.1.3.18), encoded by HDIOOA_00052 or HDIOOA_01588 or HDIOOA_02638 or HDIOOA_04580.
- Glycolate + Ubiquinone-8 => Glyoxylate + Ubiquinol-8 in the cytosol. Glycolate oxidase, encoded by HDIOOA_02897 and HDIOOA_02899 and HDIOOA_03505.
- L-Glutamate + Glyoxylate => 2-Oxoglutarate + Glycine in the cytosol. Glycine transaminase (EC 2.6.1.4, 2.6.1.44), encoded by HDIOOA_00920.
- 2-Oxoglutarate + O2 + Taurine => Aminoacetaldehyde + CO2 + H+ + Sulfite + Succinate in the cytosol. Taurine dioxygenase (EC 1.14.11.17), encoded by HDIOOA_00676 or HDIOOA_00683.
- Glycolate + Menaquinone 8 => Glyoxylate + Menaquinol 8 in the cytosol. Glycolate oxidase, encoded by HDIOOA_01929 or (HDIOOA_02897 and HDIOOA_02899 and HDIOOA_03505).
- 2-Demethylmenaquinone 8 + Glycolate => 2-Demethylmenaquinol 8 + Glyoxylate in the cytosol. Glycolate oxidase, encoded by HDIOOA_02897 and HDIOOA_02899 and HDIOOA_03505.
- D-Mannose 1-phosphate <=> D-Mannose 6-phosphate in the cytosol. Phosphomannomutase (EC 5.4.2.8), encoded by HDIOOA_04436.
- H+ + D-Lactaldehyde + NADPH => (R)-Propane-1,2-diol + NADP+ in the cytosol. Propane-1,2-diol:NADP+ 1-oxidoreductase (EC 1.1.1), encoded by HDIOOA_03756.
- Alpha-D-Ribose 1-phosphate <=> Alpha-D-Ribose 5-phosphate in the cytosol. Phosphopentomutase (EC 5.4.2.2, 5.4.2.7), encoded by HDIOOA_04436.
- 2-Deoxy-D-ribose 1-phosphate <=> 2-Deoxy-D-ribose 5-phosphate in the cytosol. Phosphopentomutase 2 (deoxyribose) (EC 5.4.2.7), no gene assigned.
- 2-Deoxy-D-ribose 5-phosphate => Acetaldehyde + Glyceraldehyde 3-phosphate in the cytosol. Deoxyribose-phosphate aldolase (EC 4.1.2.4), no gene assigned.
- ATP + D-Ribose => ADP + H+ + Alpha-D-Ribose 5-phosphate in the cytosol. Ribokinase (EC 2.7.1.15), encoded by HDIOOA_00856.
- H2O + Sucrose => D-Fructose + D-Glucose in the cytosol. Sucrose hydrolyzing enzyme (EC 2.4.1.10, 2.4.1.4, 2.4.1.9, 3.2.1.10, 3.2.1.20, 3.2.1.26, 3.2.1.48), no gene assigned.
- UDPglucose <=> UDPgalactose in the cytosol. UDPglucose 4-epimerase (EC 5.1.3.2), encoded by HDIOOA_01343 or HDIOOA_01365 or HDIOOA_01859 or HDIOOA_03272 or HDIOOA_03785 or HDIOOA_03790.
- FAD + Pentanoyl-CoA <=> FADH2 + Pent-2-enoyl-CoA in the cytosol. Acyl-CoA dehydrogenase (pentanoyl-CoA), encoded by HDIOOA_00495 or HDIOOA_01736 or HDIOOA_02529 or HDIOOA_03581 or HDIOOA_04850.
- D-Xylose <=> D-Xylulose in the cytosol. Xylose isomerase (EC 5.3.1.5), encoded by HDIOOA_03700.
- ATP + D-Xylulose => ADP + H+ + D-Xylulose 5-phosphate in the cytosol. Xylulokinase (EC 2.7.1.17), encoded by HDIOOA_03706.
- Gamma-glutamyl-gamma-butyraldehyde + H2O + NADP+ <=> Gamma-glutamyl-gamma aminobutyric acid + 2 H+ + NADPH in the cytosol. Gamma-glutamyl-gamma aminobutyric acid dehydrogenase (EC 1.2.1.-), encoded by HDIOOA_01152.
- Gamma-glutamyl-gamma aminobutyric acid + H2O => 4-Aminobutanoate + L-Glutamate in the cytosol. Gamma-glutamyl-gamma-aminobutyric acid hydrolase (EC 3.5.1.94), encoded by HDIOOA_03228.
- ATP + L-Glutamate + Putrescine => ADP + Gamma-glutamyl-putrescine + H+ + Phosphate in the cytosol. Gamma glutamyl putrescine synthase (EC 6.3.1.11), encoded by HDIOOA_04883.
- Gamma-glutamyl-putrescine + H2O + O2 => Gamma-glutamyl-gamma-butyraldehyde + Hydrogen peroxide + Ammonium in the cytosol. Gamma glutamyl putrescine oxidase, encoded by HDIOOA_02262.

Subsystem: Alternate Carbon Metabolism